Path2Models BMID000000140668: Arachidonic acid metabolism
Organism: Arthrobacter aurescens (strain TC1)
3 reactions and 3 genes.
The model assigns no subsystems; reactions are grouped by the KEGG pathway of their KEGG reaction, so a group may be only a fragment of its pathway. Arrows are two-way because the pipeline did not curate directions.

1. Glutathione: 15-HPETE oxidoreductase (MNXR17089_i), EC 1.11.1.9
   15(S)-HPETE(1-) + 2 glutathione <-> glutathione disulfide(2-) + H2O + 15(S)-HETE(1-)  (intracellular)
   Genes: AAur_0676

2. Glutathione: 5-HPETE oxidoreductase (MNXR60350_i), EC 1.11.1.9
   2 glutathione + 5(S)-HPTE <-> glutathione disulfide(2-) + H2O + 5-hydroxy-6E,8Z,11Z,14Z-icosatetraenoate  (intracellular)
   Genes: AAur_0676

3. (5-Glutamyl)-peptide:amino-acid 5-glutamyltransferase (MNXR59551_i), EC 2.3.2.2
   H(+) + an L-amino acid + leukotriene C4 <-> 5-L-glutamyl amino acid + leukotriene D4  (intracellular)
   Genes: AAur_3482 or MetaCyc_GI59_3481_MONOMER